De Novo Triacylglycerol Biosynthesis TG(18:0/18:1(11Z)/18:2(9Z,12Z)) (SMP0089839, PW090859)

Organism: Rattus norvegicus
Category: Metabolic

Description:
A triglyceride (TG, triacylglycerol, TAG, or triacylglyceride) is an ester derived from glycerol and three fatty acids. Triglycerides are the main constituents of body fat in humans and other animals, as well as vegetable fat. They are also present in the blood to enable the bidirectional transference of adipose fat and blood glucose from the liver, and are a major component of human skin oils (Wikipedia). De novo biosynthesis of triglycerides is also known as the phosphatidic acid pathway, and it is mainly associated with the liver and adipose tissue. All membrane-localized enzymes are coloured dark green in the image. First, dihydroxyacetone phosphate (or glycerone phosphate) from glycolysis is used by the cytosolic enzyme glycerol-3-phosphate dehydrogenase [NAD(+)] to synthesize sn-glycerol 3-phosphate. Second, the mitochondrial outer membrane enzyme glycerol-3-phosphate acyltransferase esterifies an acyl-group to the sn-1 position of sn-glycerol 3-phosphate to form 1-acyl-sn-glycerol 3-phosphate (lysophosphatidic acid or LPA). The next three steps are localized to the endoplasmic reticulum membrane. The enzyme 1-acyl-sn-glycerol-3-phosphate acyltransferase converts LPA into phosphatidic acid (1,2-diacyl-sn-glycerol 3-phosphate) by esterifying an acyl-group to the sn-2 position of the glycerol backbone. Next, magnesium-dependent phosphatidate phosphatase catalyzes the conversion of phosphatidic acid into diacylglycerol. Last, the enzyme diacylglycerol O-acyltransferase synthesizes triacylglycerol from diacylglycerol and a fatty acyl-CoA.

Steps:
1. NADH + Dihydroxyacetone phosphate + Hydrogen Ion => NAD + Glycerol 3-phosphate; catalysed by Glycerol-3-phosphate dehydrogenase [NAD(+)], cytoplasmic (Gpd1l)
2. Stearoyl-CoA + Glycerol 3-phosphate => Coenzyme A + LPA(18:0/0:0); catalysed by Glycerol-3-phosphate acyltransferase 2, mitochondrial (Gpat2)
3. Transport: LPA(18:0/0:0) [Mitochondrial Outer Membrane] => LPA(18:0/0:0) [Endoplasmic Reticulum Membrane]
4. LPA(18:0/0:0) + cis-Vaccenoyl-CoA => Coenzyme A + PA(18:0/18:1(11Z)); catalysed by 1-acylglycerol-3-phosphate O-acyltransferase 1
5. Water + PA(18:0/18:1(11Z)) => DG(18:0/18:1(11Z)/0:0) + Phosphate; catalysed by Lipin 2
6. Linoleoyl-CoA + DG(18:0/18:1(11Z)/0:0) => Coenzyme A + TG(18:0/18:1(11Z)/18:2(9Z,12Z)); catalysed by Diacylglycerol O-acyltransferase (Dgat1)

Linked pathways:
Glycolysis via Dihydroxyacetone phosphate

Proteins:
Glycerol-3-phosphate dehydrogenase [NAD(+)] (Gpd1l, D3ZAP9); Glycerol-3-phosphate acyltransferase 2, mitochondrial (Gpat2, D3ZI76); 1-acylglycerol-3-phosphate O-acyltransferase 1; Lipin 2; Diacylglycerol O-acyltransferase 1 (Dgat1, Q9ERM3)

Metabolites:
Coenzyme A; DG(18:0/18:1(11Z)/0:0); Dihydroxyacetone phosphate; Glycerol 3-phosphate; Hydrogen Ion; LPA(18:0/0:0); Linoleoyl-CoA; NAD; NADH; PA(18:0/18:1(11Z)); Phosphate; Stearoyl-CoA; TG(18:0/18:1(11Z)/18:2(9Z,12Z)); Water; cis-Vaccenoyl-CoA